Reactions with no subsystem in an organism or community that the file does not name
Subsystem of enhyadrae_protein (tomstoten/bionetwork_project), a genome-scale metabolic model of an organism or community that the file does not name. It holds 103 reactions and 35 genes.
Identifiers like baml:BAM5036_0756 are KEGG genes, often of other species, which seem to stand in for this genome's matching genes.

reaction | equation | compartment | EC | gene rule | PMID
NADH:(quinone-acceptor) oxidoreductase | Vitamin K + NADH + H+ <=> Reduced Vitamin K + NAD | cytosol | 1.6.5.2 | baml:BAM5036_0756 or marg:MARG145_0008 | -
ATP:adenylylsulfate 3'-phosphotransferase | Adenylylselenate + ATP <=> 3'-Phosphoadenylylselenate + ADP + H+ | cytosol | 2.7.1.25 | nio:NITINOP_1277 or cad:Curi_c25190 or pcay:FRD00_13355 | -
3'(2'),5'-BISPHOSPHATE-NUCLEOTIDASE-RXN | Adenosine 3-5-bisphosphate + H2O => Phosphate + AMP | cytosol | 3.1.3.7 | scv:A4G25_00960 or marg:MARG145_0344 or mphc:DMC14_002615 or dat:HRM2_10850 or mphc:DMC14_002610 | -
ATP:N-acetyl-D-glucosamine 1-phosphotransferase | N-Acetyl-beta-D-glucosamine + ATP <=> 2-acetamido-2-deoxy-1-O-phosphonato-alpha-D-glucopyranose + ADP + H+ | cytosol | 2.7.1.162 | mros:EHO51_00445 | -
(Deoxyribonucleotide)n:5'-phospho-(deoxyribonucleotide)m ligase (AMP-forming, NMN-forming) | DNA 5'-phosphate + NAD <=> DNA + AMP + Nicotinamide ribonucleotide | cytosol | 6.5.1.2 | rum:CK1_05510 or mphc:DMC14_001815 | -
4-(phosphonooxy)threonine:NAD oxidoreductase | NAD + 4-(Phosphonooxy)-threonine => NADH + CO2 + 3-Amino-2-oxopropyl phosphate | cytosol | 1.1.1.262 | rhj:HZY79_12550 | -
Purine-Nucleoside:Phosphate Ribosyltransferase | Purine + Ribose 1-phosphate => Nebularine + Phosphate | cytosol | 2.4.2.1 | mcan:MCAN360_0469 | -
Monocarboxylic acid amide amidohydrolase | Monocarboxylic acid amide + H2O <=> Carboxylic acid + NH3 | cytosol | 3.5.1.4 | lagg:B0E33_10030 or vei:Veis_0353 | -
L-lysine:[tRNA(Ile2)]-cytidine34 ligase (AMP-forming) | [tRNA(Ile2)]-cytidine34 + ATP + L-Lysine <=> [tRNA(Ile2)]-lysidine34 + H2O + PPi + AMP | cytosol | 6.3.4.19 | mphc:DMC14_002785 | -
L-serine:tRNASec ligase (AMP-forming) | tRNA(Sec) + ATP + L-Serine <=> L-Seryl-tRNA(Sec) + 2 ADP + PPi + AMP | cytosol | 6.1.1.11 | marg:MARG145_0536 | -
Atp:L-Selenomethione S-Adenosyltransferase | Selenomethionine + H2O + ATP <=> Se-Adenosylselenomethionine + Phosphate + PPi + H+ | cytosol | 2.5.1.6 | mphc:DMC14_000365 | -
[enzyme]-S-sulfanylcysteine:tRNA-uridine sulfurtransferase(ATP-hydrolysing) | tRNA uridine + C15812 + ATP <=> C15811 + tRNA containing s2U + PPi + AMP | cytosol | 2.8.1.4 | mphc:DMC14_000110 | -
tRNA uridine 5-carboxymethylaminomethyl modification | 5-Formyltetrahydrofolate + tRNA containing s2U + Glycine + AH2 <=> tRNA containing cnm5s2U + H2O + Tetrahydrofolate + A | cytosol | - | mphc:DMC14_000670 or acl:ACL_1403 or tle:Tlet_1410 or lhf:JCM16775_2483 or bcad:DBX24_01665 or eof:NARSGI1_02630 or mphc:DMC14_003080 | -
Hydrogen-selenide:(acceptor) oxidoreductase | 3 H2O + Selenide + 3 A <=> 2 H+ + Selenite + 3 AH2 | cytosol | 1.8.99.1 | - | -
Hydrogen selenide:NADP+ oxidoreductase | 3 H2O + 3 NADPH + Selenide <=> 3 NADP + 10 H+ + Selenite | cytosol | 1.8.1.2 | - | -
UDP-glucosyltransferase (monoglucosyl) | UDP-glucose + 1,2-Diacyl-sn-glycerol <=> m12dg_BS + UDP + H+ | cytosol | - | - | -
UDP-glucosyltransferase (diglucosyl) | UDP-glucose + m12dg_BS <=> d12dg_BS + UDP + H+ | cytosol | - | - | -
UDP-glucosyltransferase (triglucosyl) | UDP-glucose + d12dg_BS <=> UDP + H+ + t12dg_BS | cytosol | - | - | -
UGT2_BS | 3 UDP-glucose + 0.01 1,2-Diacyl-sn-glycerol <=> 0.01 t12dg_BS + 3 UDP + 3 H+ | cytosol | - | - | -
Aminotransferase | L-Tryptophan + 4-methylthio 2-oxobutyrate => L-Methionine + p-hydroxyphenylpyruvate | cytosol | - | - | -
aminopeptidase (met-ala) | L-met-L-ala + H2O <=> L-Alanine + L-Methionine | cytosol | - | - | -
Ornithine Ketoacid Aminotransferase | Pyruvate + Ornithine <=> L-Glutamate5-semialdehyde + L-Alanine | cytosol | 2.6.1.13 | - | -
Protein biosynthesis | 0.5 L-Alanine + 0.25 L-Arginine + 0.5 L-Asparagine + 0.5 L-Aspartate + 0.05 L-Cysteine + 0.25 L-Glutamine + 0.5 L-Glutamate + 0.5 Glycine + 0.05 L-Histidine + 0.5 L-Isoleucine + 0.5 L-Leucine + 0.5 L-Lysine + 0.25 L-Methionine + 0.5 L-Phenylalanine + 0.25 L-Proline + 0.5 L-Serine + 0.5 L-Threonine + 0.05 L-Tryptophan + 0.25 L-Tyrosine + 0.5 L-Valine + H2O + 20 ATP => Protein biosynthesis + 20 ADP + 20 Phosphate | cytosol | - | - | -
Biomass Reaction | 0.4 Protein biosynthesis + 0.15 RNA transcription + 0.05 DNA replication + 0.05 Lipid + 0.2 Cofactor Pool + 20 H2O + 20 ATP => Biomass + 20 ADP + 20 Phosphate | cytosol | - | - | -
Protein synthesis (B. subtilis) | 0.4928 L-Glutamate + 0.7723 Glycine + 0.5051 L-Alanine + 0.6114 L-Lysine + 0.2801 L-Aspartate + 0.3653 L-Arginine + 0.4928 L-Glutamine + 0.4091 L-Serine + 0.2145 L-Methionine + 0.1028 L-Tryptophan + 0.3329 L-Phenylalanine + 0.2097 L-Tyrosine + 0.1073 L-Cysteine + 0.6555 L-Leucine + 0.1546 L-Histidine + 0.3041 L-Proline + 0.2801 L-Asparagine + 0.5807 L-Valine + 0.3526 L-Threonine + 0.5107 L-Isoleucine <=> Protein | cytosol | - | - | -
rxn05787 | Protein <=> L-Glutamyl-tRNA-Glu | cytosol | - | - | -
Glutamyl-tRNA synthetase, mitochondrial | ATP + L-Glutamate <=> PPi + AMP + L-Glutamyl-tRNA-Glu | cytosol | - | - | -
L Glutamate Trna Glu Ligase Amp Forming | 33 ATP + 26 L-Glutamate + 12 tRNA-Glu <=> 22 PPi + 43 AMP + 39 H+ + 6 L-Glutamyl-tRNA-Glu | cytosol | - | - | -
alpha-1,4-glucan-protein synthase (UDP-forming) | Protein + UDP-GLUCOSE <=> UDP + Cpd-8540 | cytosol | 2.4.1.112 | - | -
alpha-1,4-glucan-protein synthase (UDP-forming) | UDP-GLUCOSE + General-Protein-Substrates <=> Cpd-8540 + UDP | cytosol | 2.4.1.112 | - | -
Protein Synthesis C | 1.527 L-Glutamate + 0.044 Glycine + 1.153 L-Alanine + 5.7e-05 L-Lysine + 0.414 L-Aspartate + 0.096 L-Arginine + 0.612 L-Serine + 0.123 L-Methionine + 0.004 L-Tryptophan + 0.313 L-Phenylalanine + 0.244 L-Tyrosine + 1.509 L-Leucine + 0.091 L-Histidine + 0.762 L-Proline + 0.249 L-Valine + 0.175 L-Threonine + 0.464 L-Isoleucine + 0.031 L-Cystine <=> Protein | cytosol | - | - | -
Selenocysteine reductase | Pyridoxine phosphate + Selenocysteine <=> Pyridoxal phosphate + L-Alanine + H+ + Selenide | cytosol | - | - | -
RXN-11040 | Selenide <=> Selenocysteine | cytosol | - | - | -
rxn45871_c | ADP + Phosphate + L-Glutamate5-semialdehyde => ATP + NADPH + L-Glutamate + H+ | cytosol | - | - | -
L Glutamate Ferredoxin Oxidoreductase Transaminating | 10 2-Oxoglutarate + 10 L-Glutamine + 20 H+ + 7 Reducedferredoxin <=> 20 L-Glutamate + 7 Oxidizedferredoxin | cytosol | - | - | -
rxn47701_c | ATP + L-Glutamate + ACP <=> PPi + AMP | cytosol | - | - | -
rxn40941_c | Histamine + ATP + L-Glutamate => ADP + Phosphate + H+ | cytosol | 6.3.2.18 | - | -
Reduced Ferredoxin Dinitrogen Oxidoreductase Atp Hydrolysing | 3 Reducedferredoxin + 5 H2O + 5 ATP <=> 3 Oxidizedferredoxin + 5 ADP + 5 Phosphate + 5 H+ | cytosol | - | - | -
Proline dehydrogenase | L-Glutamate5-semialdehyde + FADH2 => H2O + FAD + L-Proline | cytosol | - | - | -
diacylglycerol kinase (n-C14:0) | 1,2-Diacyl-sn-glycerol ditetradecanoyl + ATP <=> ADP + 1,2-ditetradecanoyl-sn-glycerol 3-phosphate | cytosol | 2.7.1.107 | - | -
Phospholipase A2 (phosphatidate, n-C14:0) (periplasm) | 1,2-ditetradecanoyl-sn-glycerol 3-phosphate + H2O <=> Myristic acid + 1-tetradecanoyl-sn-glycerol 3-phosphate + 2 H+ | cytosol | 3.1.1.4 | - | -
2-acyl-glycerophospho-glycerol acyltransferase (n-C14:0) | 2-Acyl-sn-glycero-3-phosphoglycerol tetradecanoyl + ATP + Myristic acid <=> Phosphatidylglycerol ditetradecanoyl + PPi + AMP + H+ | cytosol | 2.3.1.40 | - | -
phosphatidylglycerol phosphate phosphatase (n-C14:0) | H2O + Phosphatidylglycerophosphate ditetradecanoyl <=> Phosphate + H+ + Phosphatidylglycerol ditetradecanoyl | cytosol | 3.1.3.27 | - | -
Lysophospholipase L2 (2-acylglycerophosphoglycerol, n-C14:0) | H2O + 2-Acyl-sn-glycero-3-phosphoglycerol tetradecanoyl <=> Glycerophosphoglycerol + H+ + Myristic acid | cytosol | 3.1.1.5 | - | -
Lysophospholipase L2 (2-acylglycerophosphoglycerol, n-C18:0) | 2-Acyl-sn-glycero-3-phosphoglycerol octadecanoyl + H2O <=> H+ + ocdca + Glycerophosphoglycerol | cytosol | 3.1.1.5 | - | -
Episterol Ester Hydrolase, Yeast-Specific (Extracellular) | 0.01 episterol ester, yeast-specific + H2O <=> 0.01 hexacosanoate + H+ + 0.02 Palmitate + 0.03 ocdca + 0.015 Myristic acid + 0.01 Episterol + 0.655 hexadecenoate + 0.27 octadecenoate | cytosol | - | - | -
fatty acid synthase (n-C18:0) | 2 NADPH + 3 H+ + Malonyl-CoA + Palmitate => ocdca + H2O + 2 NADP + CoA + CO2 | cytosol | - | - | -
rxn45209_c | ATP + ocdca + ACP <=> PPi + AMP | cytosol | - | - | -
2-acyl-glycerophospho-glycerol acyltransferase (n-C18:0) | ATP + ocdca + 2-Acyl-sn-glycero-3-phosphoglycerol octadecanoyl <=> Phosphatidylglycerol dioctadecanoyl + PPi + AMP + H+ | cytosol | 2.3.1.40 | - | -
Lipid composition | 0.005 Phosphatidylglycerol dioctadecanoyl + 0.005 Phosphatidylglycerophosphate ditetradecanoyl + 0.005 Phosphatidylglycerophosphate dihexadecanoyl + 0.005 Diglucosyl-1,2 dipalmitoylglycerol + 0.005 Diglucosyl-1,2 dimyristoylglycerol + 0.005 Monoglucosyl-1,2 dipalmitoylglycerol + 0.005 Monoglucosyl-1,2 dimyristoylglycerol => Lipid | cytosol | - | - | -
rxn11308 | ATP + 9 NAD + 9 CoA + 9 FAD + ocdca => 9 NADH + PPi + AMP + 9 Acetyl-CoA + 9 H+ + 9 FADH2 | cytosol | - | - | -
b-ketoacyl synthetase (n-C16:1) | Acetyl-CoA + 13 NADPH + 19 H+ + 7 Malonyl-CoA <=> hexadecenoate + 6 H2O + 13 NADP + 8 CoA + 7 CO2 | cytosol | - | - | -
fatty acid synthase (n-C16:1) | 3 NADPH + O2 + 4 H+ + Malonyl-CoA + Myristic acid <=> 3 H2O + 3 NADP + CoA + CO2 + hexadecenoate | cytosol | - | - | -
b-ketoacyl synthetase (n-C18:1) | 15 NADPH + Acetyl-CoA + 22 H+ + 8 Malonyl-CoA <=> octadecenoate + 7 H2O + 15 NADP + 9 CoA + 8 CO2 | cytosol | - | - | -
Cofactor Pool | 0.005 BIOT + 0.005 PAN + 0.005 Pyridoxol + 0.005 Mn2+ + 0.005 Na+ + 0.005 Ca2+ + 0.005 Fe2+ + 0.005 K+ + 0.005 Folate + 0.005 Nicotinamide + 0.005 ABEE + 0.005 Riboflavin + 0.005 Thiamin + 0.005 Co2+ + 0.005 Mg + 0.005 Cl- + 0.005 Acetyl-CoA + 0.0005 CoA + 0.0005 FAD + 0.005 NAD + 0.005 NADH + 0.005 NADP + 0.005 NADPH + 0.005 ATP + 0.005 ADP + 0.5 Phosphate + 0.005 PPi + 0.005 GTP + 0.005 GDP => Cofactor Pool | cytosol | - | - | -
Fatty acid oxidation (tetradecanoate) | 6 FADH2 + 6 NADH + PPi + AMP + 7 Acetyl-CoA + 7 H+ => 6 H2O + ATP + 6 NAD + 7 CoA + 6 FAD + Myristic acid | cytosol | - | - | -
Lysophospholipase L1 (2-acylglycerophosphotidate, n-C14:0) (periplasm) | H2O + 1-tetradecanoyl-sn-glycerol 3-phosphate <=> H+ + Glycerol-3-phosphate + Myristic acid | cytosol | 3.1.1.5 | - | -
acyl-ACP:sn-glycerol-3-phosphate 1-O-acyltransferase | Glycerol-3-phosphate + Acyl-[acyl-carrier protein] <=> 1-Acyl-sn-glycerol 3-phosphate + ACP | cytosol | 2.3.1.15 | mphc:DMC14_002305 or mphc:DMC14_002980 | -
acyl-ACP:1-acyl-sn-glycerol-3-phosphate 2-O-acyltransferase | Acyl-[acyl-carrier protein] + 1-Acyl-sn-glycerol 3-phosphate <=> ACP + 1,2-diacyl-sn-glycerol 3-phosphate | cytosol | 2.3.1.51 | mphc:DMC14_000525 | -
glycoprotein-phosphatidylinositol phosphatidohydrolase | H2O <=> 1,2-diacyl-sn-glycerol 3-phosphate | cytosol | 3.1.4.50 | - | -
rxn43204_c | ATP + L-Threonine + ACP <=> PPi + AMP | cytosol | - | - | -
Phosphatidylglycerol synthase (n-C14:0) | CDP-1,2-ditetradecanoylglycerol + Glycerol-3-phosphate <=> Phosphatidylglycerophosphate ditetradecanoyl + CMP | cytosol | 2.7.8.5 | - | -
Phosphatidylglycerol synthase (n-C16:0) | CDP-1,2-dihexadecanoylglycerol + Glycerol-3-phosphate <=> Phosphatidylglycerophosphate dihexadecanoyl + CMP | cytosol | 2.7.8.5 | - | -
Threonine dehydrogenase | Acetyl-CoA + Glycine + H2 => CoA + L-Threonine | cytosol | - | - | -
CDP-Diacylglycerol pyrophostatase (n-C14:0) | CDP-1,2-ditetradecanoylglycerol + H2O <=> CMP + H+ + 1,2-ditetradecanoyl-sn-glycerol 3-phosphate | cytosol | 3.6.1.26 | - | -
para-aminobenzoate synthetase component II | Chorismate + L-Glutamine => ABEE + Pyruvate + L-Glutamate + H+ | cytosol | - | - | -
Phosphatidylserine Synthase, Yeast-Specific | L-Serine + 0.01 CDP-diacylglycerol <=> 0.01 ps_BS + CMP + H+ | cytosol | - | - | -
Imidazoleglycerol-phosphate dehydratase | episterol ester, yeast-specific <=> H2O + imidazole acetol-phosphate | cytosol | - | - | -
DNA replication | dATP + 0.5 dCTP + TTP + 0.5 dGTP + 4 ATP + H2O => DNA replication + 4 ADP + 4 Phosphate + PPi | cytosol | - | - | -
RXN0-3261 | General-Protein-Substrates <=> Peptides + L-Arginine | cytosol | 3.4.11.- | - | -
Flavastacin | H2O + General-Protein-Substrates <=> 2 Peptides | cytosol | 3.4.24.-, 3.4.24.76 | - | -
RNA transcription | 0.5 CTP + 0.5 UTP + 2 ATP + 0.5 GTP + H2O => RNA transcription + 2 ADP + 2 Phosphate + PPi | cytosol | - | - | -
rxn12071 | Cadaverine <=> Lupanine | cytosol | - | - | -
Sodium Pump | H2O [extracellular] + 2 K+ [extracellular] + ATP [cytosol] + 3 Na+ [extracellular] <=> ADP [cytosol] + Phosphate [cytosol] + H+ [cytosol] + 2 K+ [cytosol] + 3 Na+ [cytosol] | several | 3.6.3.9, 7.2.2.l | - | -
rxn47591_c | NAD <=> Nicotinamide + N1-(beta-D-ribosyl)adenosine 5'(P1),5''(P2)-cyclic diphosphate | cytosol | - | - | -
rxn47816_c | N1-(beta-D-ribosyl)adenosine 5'(P1),5''(P2)-cyclic diphosphate + H2O <=> Phosphoribosyl-AMP + 3 H+ | cytosol | - | - | -
CTP:D-fructose-6-phosphate 1-phosphotransferase | CTP + 6-O-phosphonato-beta-D-fructofuranose <=> 1,6-di-O-phosphonato-beta-D-fructofuranose + H+ + CDP | cytosol | 2.7.1.11 | - | -
CTP:Sedoheptulose 7-phosphate 1-phosphotransferase | CTP + Sedoheptulose7-phosphate <=> H+ + CDP + Sedoheptulose 1,7-bisphosphate | cytosol | 2.7.1.11 | - | -
myristoyl-UDP-glucosyltransferase (monoglucosyl) | UDP-glucose + 1,2-Diacyl-sn-glycerol ditetradecanoyl <=> UDP + Monoglucosyl-1,2 dimyristoylglycerol | cytosol | - | - | -
myristoyl-UDP-glucosyltransferase (diglucosyl) | Monoglucosyl-1,2 dimyristoylglycerol + UDP-glucose <=> Diglucosyl-1,2 dimyristoylglycerol + UDP | cytosol | - | - | -
CDP diacylglycerol inositon 3-phosphatidyltransferase | L-Inositol + CDP-1,2-dihexadecanoylglycerol <=> CMP + H+ + 1-Phosphatidyl-myo-inositol | cytosol | - | - | -
phospholipase C | H2O + 1-Phosphatidyl-myo-inositol <=> H+ + Inositol 1-phosphate + 1,2-Diacyl-sn-glycerol dihexadecanoyl | cytosol | - | - | -
palmitoyl-UDP-glucosyltransferase (monoglucosyl) | 1,2-Diacyl-sn-glycerol dihexadecanoyl + UDP-glucose <=> UDP + Monoglucosyl-1,2 dipalmitoylglycerol | cytosol | - | - | -
palmitoyl-UDP-glucosyltransferase (diglucosyl) | Monoglucosyl-1,2 dipalmitoylglycerol + UDP-glucose <=> Diglucosyl-1,2 dipalmitoylglycerol + UDP | cytosol | - | - | -
Nitrite:Nitrite Oxidoreductase | 3 Nitrite <=> H2O + H+ + Nitrate + 2 NO | cytosol | 1.7.6.1 | - | -
Nitric Oxide,Nad(P)H:Oxygen Oxidoreductase | NADH-P-OR-NOP + 2 O2 + 2 NO <=> 2 Nitrate + NAD(P)+ + H+ | cytosol | 1.14.12.17 | - | -
Nadh2-Dependent Aspartate Dehydrogenase | H2O + L-Aspartate + NAD(P)+ <=> NH3 + Oxaloacetate + H+ + NADH-P-OR-NOP | cytosol | 1.4.1.21 | - | -
TECA4S | 30 UDP-N-acetyl-D-galactosamine + H2O + 30 UDP-glucose <=> tcam + 30 UDP + 30 H+ + 30 UMP | cytosol | - | - | -
Minor Teichoic Acid Synthesis (N=30) | 30 H2O + 30 UDP-glucose + 30 UDP-N-acetyl-D-galactosamine <=> tcam + 30 UDP + 60 H+ + 30 UMP | cytosol | - | - | -
biotin synthase (ala-L producing) | L-Cysteine + Dethiobiotin => L-Alanine + 2 H+ + BIOT | cytosol | - | - | -
Glycerophosphodiester phosphodiesterase GDE1 | H2O => Glycerol-3-phosphate + Choline | cytosol | - | - | -
Choline:oxygen 1-oxidoreductase | 2 Choline + O2 => 2 Betaine aldehyde + 2 H2O | cytosol | 1.1.3.17 | - | -
acyl-CoA:malonyl-CoA C-acyltransferase (decarboxylating, oxoacyl- | Dihydromonacolin L => 11 NADPH + S-Adenosyl-L-methionine + Acetyl-CoA + 10 H+ + 8 Malonyl-CoA | cytosol | 2.3.1.161 | - | -
S-adenosyl-L-methionine:rRNA (guanine-N2-)-methyltransferase | rRNA + S-Adenosyl-L-methionine <=> rRNA containing N2-methylguanine + S-Adenosyl-homocysteine | cytosol | 2.1.1.171, 2.1.1.172, 2.1.1.173 | dsf:UWK_00711 or got:AXE85_05220 or mif:Metin_1239 | -
S-Adenosyl-L-methionine:tRNA (guanine-N1-)-methyltransferase | tRNA guanine + S-Adenosyl-L-methionine <=> tRNA containing N1-methylguanine + S-Adenosyl-homocysteine + H+ | cytosol | - | mphc:DMC14_003155 | -
Glycine/Sarcosine/Dimethylglycine N-Methyltransferase | 3 S-Adenosyl-L-methionine + Glycine <=> BET + 3 S-Adenosyl-homocysteine + 3 H+ | cytosol | 2.1.1.162 | - | -
biotin-synthase--ala-L-producing | Dethiobiotin + 2 S-Adenosyl-L-methionine + L-Cysteine => L-Alanine + 2 L-Methionine + BIOT + 2 Deoxyadenosine | cytosol | - | - | -
rxn47493_c | NH3 + phosphoribulosylformimino-AICAR-phosphate => H2O + H+ + D-erythro-imidazol-glycerol-phosphate + AICAR | cytosol | - | - | -
rxn11118 | 2 L-Cysteine => L-Cystine + 2 H+ | cytosol | - | - | -
Magnesium-Protoporphyrin Ix Monomethyl Ester (Oxidative) Cyclase | 3 NADPH + 3 O2 + 2 H+ + Mg-Protoporphyrin IX 13-monomethyl ester <=> 5 H2O + 3 NADP + Divinylprotochlorophyllide | cytosol | 1.14.13.81 | - | -
rxn41785_c | NAD + 2 Formate + 2 Oxidized-ferredoxins <=> NADH + 2 CO2 + H+ + 2 Reduced-ferredoxins | cytosol | 1.17.1.11 | - | -
RXN-1161 | Nitrite + 6 Reduced-ferredoxins <=> NH3 + 6 Oxidized-ferredoxins | cytosol | - | - | -
rxn41598_c | 40 H2O + 40 ATP + N2 + 12 Reduced-ferredoxins <=> 40 ADP + 40 Phosphate + 2 NH3 + 26 H+ + 3 H2 + 12 Oxidized-ferredoxins | cytosol | 1.18.6.2 | - | -

Genes: baml:BAM5036_0756, marg:MARG145_0008, nio:NITINOP_1277, cad:Curi_c25190, pcay:FRD00_13355, scv:A4G25_00960, marg:MARG145_0344, mphc:DMC14_002615, dat:HRM2_10850, mphc:DMC14_002610, mros:EHO51_00445, mphc:DMC14_000670, acl:ACL_1403, tle:Tlet_1410, lhf:JCM16775_2483, bcad:DBX24_01665, eof:NARSGI1_02630, mphc:DMC14_003080, rum:CK1_05510, mphc:DMC14_001815, rhj:HZY79_12550, mcan:MCAN360_0469, dsf:UWK_00711, got:AXE85_05220, mif:Metin_1239, lagg:B0E33_10030, vei:Veis_0353, mphc:DMC14_002785, marg:MARG145_0536, mphc:DMC14_000365, mphc:DMC14_000525, mphc:DMC14_000110, mphc:DMC14_003155, mphc:DMC14_002305, mphc:DMC14_002980